One subsystem of Lactobacillus crispatus ST1 (Tjmoutinho/Lactobacillus), a genome-scale metabolic model of Lactobacillus crispatus ST1: 5 reactions and 6 genes.
The model file names no subsystems; reactions are grouped by the subsystem or pathway that their identifiers have in BiGG, VMH, KEGG or MetaCyc, so a group may be only a fragment of its pathway.

- Glucose-1-phosphate + TTP <=> PPi + dTDPglucose in the cytosol. dTTP:alpha-D-glucose-1-phosphate thymidylyltransferase (EC 2.7.7.24), encoded by 748671_._3_._peg_._1707.
- dTDPglucose => H2O + dTDP-4-oxo-6-deoxy-D-glucose in the cytosol. dTDPglucose 4,6-hydro-lyase (EC 4.2.1.46), encoded by 748671_._3_._peg_._1708.
- dTDP-4-oxo-6-deoxy-D-glucose <=> dTDP-4-oxo-L-rhamnose in the cytosol. dTDP-4-dehydro-6-deoxy-D-glucose 3,5-epimerase (EC 5.1.3.13), encoded by 748671_._3_._peg_._1706.
- NADP + dTDP-rhamnose <=> NADPH + H+ + dTDP-4-oxo-L-rhamnose in the cytosol. dTDP-6-deoxy-L-mannose:NADP+ 4-oxidoreductase (EC 1.1.1.133), encoded by 748671_._3_._peg_._1705 or 748671_._3_._peg_._1705.
- ATP + Streptomycin <=> ADP + Streptomycin 6-phosphate in the cytosol. ATP:streptomycin 6-phosphotransferase (EC 2.7.1.72), encoded by 748671_._3_._peg_._1950 or 748671_._3_._peg_._1951.

Genes: 748671_._3_._peg_._1706, 748671_._3_._peg_._1708, 748671_._3_._peg_._1707, 748671_._3_._peg_._1950, 748671_._3_._peg_._1951, 748671_._3_._peg_._1705

Subsystem: Streptomycin biosynthesis